Geraniol degradation in Escherichia coli M863
Subsystem of AGORA2 Escherichia coli M863, a genome-scale metabolic model of Escherichia coli M863, version 2.01. It holds 4 reactions and 9 genes.

reaction | equation | compartment | EC | gene rule | PMID
GDPDPL: geranyl-diphosphate diphosphate-lyase [(3R)-linalool-forming] | Geranyl diphosphate + H2O ⇌ (3R)-Linalool + Diphosphate | cytosol | - | WP_000424181.1 or ERJG_RS16530 | -
GRNLOR: geranial:NAD+ oxidoreductase | H2O + NAD+ + trans-Citral ⇌ Geranic acid + 2 H+ + NADH | cytosol | - | WP_001289165.1 or WP_000799946.1 or ERJG_RS11520 | -
HMHOR: 3-hydroxy-5-methylhex-4-enoyl-CoA:NAD+ oxidoreductase | 3-Hydroxy-5-methylhex-4-enoyl-CoA + NAD+ ⇌ 5-Methyl-3-oxo-4-hexenoyl-CoA + H+ + NADH | cytosol | - | ERJG_RS01710 or ERJG_RS19950 | -
HMPGCOAAL: 3-hydroxy-3-(4-methylpent-3-en-1-yl)glutaryl-CoA acetate-lyase | 3-Hydroxy-3-(4-methylpent-3-en-1-yl)glutaryl-CoA ⇌ 7-Methyl-3-oxo-6-octenoyl-CoA + Acetate | cytosol | - | WP_000224719.1 or ERJG_RS12445 | -

Genes: WP_000424181.1, ERJG_RS16530, WP_001289165.1, WP_000799946.1, ERJG_RS11520, ERJG_RS01710, ERJG_RS19950, WP_000224719.1, ERJG_RS12445